# Bacterial secretion system - Burkholderia cenocepacia DWS 37E-2
KEGG pathway bcew03070
Organism: Burkholderia cenocepacia DWS 37E-2 (Prokaryotes > Bacteria > Betaproteobacteria > Burkholderia)
Derived from the reference map by orthology, which does not show that the pathway is active here.
Only part of this genome's gene assignments is listed here.
Class: Environmental Information Processing > Membrane transport

Genes:
- DM40_837: general secretion pathway protein C [K02452]
- gspD (DM40_840): general secretion pathway protein D [K02453]
- gspE (DM40_839): type II secretion system protein E [K02454; EC 7.4.2.8]
- gspF (DM40_838): general secretion pathway protein F [K02455]
- gspG (DM40_836): general secretion pathway protein G [K02456]
- gspH (DM40_835): general secretion pathway protein H [K02457]
- gspI (DM40_834): general secretion pathway protein I [K02458]
- DM40_833: general secretion pathway protein J [K02459]
- DM40_832: general secretion pathway protein K [K02460]
- gspL (DM40_831): general secretion pathway protein L [K02461]
- DM40_830: general secretion pathway protein M [K02462]
- secA (DM40_1275): preprotein translocase, SecA subunit [K03070; EC 7.4.2.8]
- secB (DM40_456): preprotein translocase subunit SecB [K03071]
- secD (DM40_1411): preprotein translocase subunit SecD [K03072]
- secE (DM40_1053): preprotein translocase subunit SecE [K03073]
- secF (DM40_1410): preprotein translocase subunit SecF [K03074]
- secG (DM40_2901): preprotein translocase subunit SecG [K03075]
- secY (DM40_1087): preprotein translocase subunit SecY [K03076]
- ffh (DM40_1297): signal recognition particle protein [K03106; EC 3.6.5.4]
- ftsY (DM40_411): fused signal recognition particle receptor [K03110]
- tatA (DM40_1153): sec-independent protein translocase protein TatA [K03116]
- tatB (DM40_1154): sec-independent protein translocase protein TatB [K03117]
- tatC (DM40_1155): sec-independent protein translocase protein TatC [K03118]
- DM40_4806: type IV secretion system protein VirB1 [K03194]
- yajC (DM40_1412): preprotein translocase subunit YajC [K03210]
- yidC (DM40_760): YidC/Oxa1 family membrane protein insertase [K03217]
- DM40_4048: type III secretion apparatus H+-transporting two-sector ATPase [K03224; EC 7.4.2.8]
- DM40_4811: type III secretion apparatus H+-transporting two-sector ATPase [K03224; EC 7.4.2.8]
- epaO (DM40_4039): type III secretion protein Q [K03225]
- epaO (DM40_4804): type III secretion protein Q [K03225]
- epaP (DM40_4038): type III secretion protein R [K03226]
- epaP (DM40_4805): type III secretion protein R [K03226]
- epaR (DM40_4050): type III secretion protein T [K03228]
- epaR (DM40_4809): type III secretion protein T [K03228]
- clpV (DM40_1193): type VI secretion system protein VasG [K11907]
- clpV (DM40_4775): type VI secretion system protein VasG [K11907]
- DM40_4693: outer membrane efflux family protein [K12340]
- DM40_642: outer membrane efflux family protein [K12340]
- DM40_814: type I secretion outer membrane , TolC family protein [K12340]
